One subsystem of 1423749.3 (emmamglass/ProbioticsAndWomensHealth), a genome-scale metabolic model of Limosilactobacillus gastricus DSM 16045: 20 reactions and 22 genes.
The model file names no subsystems; reactions are grouped by the subsystem or pathway that their identifiers have in BiGG, VMH, KEGG or MetaCyc, so a group may be only a fragment of its pathway.
Gene identifiers with a prefix, such as aok:A3BBH6_29020, appear to be sequence matches in KEGG and can belong to other species.

reaction | equation | compartment | EC | gene rule | PMID
HPROa | trans-4-Hydroxy-L-proline + NAD ⇌ 3-Hydroxy-L-1-pyrroline-5-carboxylate + NADH + 2 H+ | cytosol | 1.5.1.2 | aok:A3BBH6_29020 or fpla:A4U99_07255 or lrr:N134_01810 | -
L-hydroxyproline dehydrogenase (NADP) | NADP + trans-4-Hydroxy-L-proline ⇌ NADPH + 2 H+ + 3-Hydroxy-L-1-pyrroline-5-carboxylate | cytosol | 1.5.1.2 | aok:A3BBH6_29020 or fpla:A4U99_07255 or lrr:N134_01810 | -
Creatinine iminohydrolase | Creatinine + H2O + H+ ⇌ N-Methylhydantoin + NH3 | cytosol | 3.5.4.1, 3.5.4.21 | sfa:Sfla_2548 | -
2-N-acetyl-L-ornithine:2-oxoglutarate 5-aminotransferase | N-Acetylornithine + 2-Oxoglutarate ⇌ L-Glutamate + 2-Acetamido-5-oxopentanoate | cytosol | 2.6.1.11 | lagl:BEN83_00015 | -
ATP-L-glutamate 5-phosphotransferase | ATP + L-Glutamate ⇌ ADP + L-Glutamyl 5-phosphate | cytosol | 2.7.2.11 | lrm:LRC_01990 | -
Glutamate-5-Semialdehyde Dehydrogenase, Glyoxysome | L-Glutamyl 5-phosphate + NADPH + H+ → L-Glutamate5-semialdehyde + NADP + Phosphate | cytosol | 1.2.1.41 | wpa:CO680_08765 | -
2-N-acetyl-L-ornithine:L-glutamate N-acetyltransferase | L-Glutamate + N-Acetylornithine ⇌ Ornithine + N-Acetyl-L-glutamate | cytosol | 2.3.1.35 | lmu:LBLM1_02325 | -
L-Ornithine Ammonia-Lyase (Cyclizing; L-Proline-Forming) | Ornithine → L-Proline + NH3 | cytosol | 4.3.1.12 | car:cauri_1343 | -
1-pyrroline-5-carboxylate reductase | NADP + L-Proline ⇌ 1-Pyrroline-5-carboxylate + NADPH + 2 H+ | cytosol | 1.5.1.2 | aok:A3BBH6_29020 or fpla:A4U99_07255 or lrr:N134_01810 | -
1-pyrroline-5-carboxylate reductase | NAD + L-Proline ⇌ NADH + 2 H+ + 1-Pyrroline-5-carboxylate | cytosol | 1.5.1.2 | aok:A3BBH6_29020 or fpla:A4U99_07255 or lrr:N134_01810 | -
Carbamoyl-phosphate:L-ornithine carbamoyltransferase | Ornithine + Carbamoylphosphate → Phosphate + H+ + Citrulline | cytosol | 2.1.3.3 | lagl:BEN83_00020 or stq:Spith_0607 | -
Ornithine Decarboxylase | Ornithine + H+ → CO2 + Putrescine | cytosol | 4.1.1.17 | nsh:GXM_10276 | -
Acetyl-Coa:Putrescine N-Acetyltransferase | Putrescine + Acetyl-CoA → N-Acetylputrescine + CoA + H+ | cytosol | 2.3.1.57 | acit:HPK19_04870 or bamn:BASU_0552 | -
ACETYLGLUTKIN-RXN | N-Acetyl-L-glutamate + ATP ⇌ ADP + n-acetylglutamyl-phosphate | cytosol | 2.7.2.8 | lmu:LBLM1_02330 | -
N-Acetyl-G-Glutamyl-Phosphate Reductase, Irreversible, Mitochondrial | n-acetylglutamyl-phosphate + NADPH + H+ ⇌ 2-Acetamido-5-oxopentanoate + NADP + Phosphate | cytosol | 1.2.1.38 | lmu:LBLM1_02320 | -
Amino-Acid N-Acetyltransferase | Acetyl-CoA + L-Glutamate → CoA + H+ + N-Acetyl-L-glutamate | cytosol | 2.3.1.1 | lmu:LBLM1_02325 | -
4-Guanidinobutanamide amidohydrolase | 4-Guanidinobutanamide + H2O → 4-Guanidinobutanoate + NH3 | cytosol | 3.5.1.4 | lagg:B0E33_10030 or lko:ABN16_11425 or vei:Veis_0353 | -
rxn05124 | gamma-L-Glutamylputrescine + H2O + O2 → gamma-glutamyl-gamma-butyraldehyde + NH3 + H2O2 | cytosol | 1.4.3.-, 1.4.3.M3 | bac:BamMC406_5161 | -
Urea:carbon-dioxide ligase (ADP-forming) | Urea + ATP + H2CO3 ⇌ Allophanate + ADP + Phosphate + H+ | cytosol | 6.3.4.6 | adi:B5T_00740 | -
Urea-1-carboxylate amidohydrolase | Allophanate + H2O + 3 H+ → 2 CO2 + 2 NH3 | cytosol | 3.5.1.54 | acb:A1S_1269 | -

Subsystem: Arginine and proline metabolism